Phenylalanine metabolism in Salmonella enterica subsp enterica serovar Agona str 29 O 08
Subsystem of AGORA2 Salmonella enterica subsp enterica serovar Agona str 29 O 08, a genome-scale metabolic model of Salmonella enterica subsp enterica serovar Agona str 29 O 08, version 2.01. It holds 18 reactions and 27 genes.

- D-Erythrose 4-phosphate + H2O + Phosphoenolpyruvate => 2-Dehydro-3-deoxy-D-arabino-heptonate 7-phosphate + phosphate in the cytosol. 3-deoxy-D-arabino-heptulosonate 7-phosphate synthetase (EC 4.1.2.15), encoded by unknown genes and (SA29_RS11505 or SA29_RS09305 or SA29_RS21295).
- 2-Dehydro-3-deoxy-D-arabino-heptonate 7-phosphate => 3-Dehydroquinate + phosphate in the cytosol. 3-dehydroquinate synthase (EC 4.2.3.4), encoded by WP_000439824.1 or SA29_RS28170.
- 3-Dehydroquinate => 3-Dehydroshikimate + H2O in the cytosol. 3-dehydroquinate dehydratase, irreversible (EC 4.2.1.10), encoded by SA29_RS09360.
- 3-Dehydroshikimate + H+ + NADPH <=> NADP+ + Shikimate in the cytosol. shikimate dehydrogenase (EC 1.1.1.25), encoded by SA29_RS28370 or SA29_RS09365 or WP_000166709.1 or SA29_RS21525 or WP_000451196.1 or WP_000383488.1.
- NAD+ + Shikimate <=> 3-Dehydroshikimate + H+ + NADH in the cytosol. shikimate:NAD+ 3-oxidoreductase, encoded by WP_000383488.1.
- ATP + Shikimate => ADP + H+ + Shikimate 5-phosphate in the cytosol. shikimate kinase (EC 2.7.1.71), encoded by 1265640.3.3475_3.peg or 1265640.3.4660_1.peg.
- Phosphoenolpyruvate + Shikimate 5-phosphate <=> 5-O-(1-Carboxyvinyl)-3-phosphoshikimate + phosphate in the cytosol. 3-phosphoshikimate 1-carboxyvinyltransferase (EC 2.5.1.19), encoded by 1265640.3.1753_6.peg.
- 5-O-(1-Carboxyvinyl)-3-phosphoshikimate => chorismate + phosphate in the cytosol. chorismate synthase (EC 4.2.3.5), encoded by 1265640.3.4024.peg.
- chorismate => Prephenate in the cytosol. chorismate mutase (EC 5.4.99.5), encoded by 1265640.3.3144_10_13.peg or 1265640.3.3146_10_23.peg.
- L-Arogenate + 2-Oxoglutarate <=> L-glutamate + Prephenate in the cytosol. L-arogenate aminotransferase, encoded by WP_000581214.1 or SA29_RS23415.
- 2-Oxoglutarate + L-phenylalanine <=> L-glutamate + keto-phenylpyruvate in the cytosol. Phenylalanine Transaminase (EC 2.6.1.1, 2.6.1.42, 2.6.1.5, 2.6.1.57, 2.6.1.58, 2.6.1.9), encoded by 1265640.3.1773_21.peg or 1265640.3.1994_16.peg or 1265640.3.869_20.peg.
- L-Arogenate + Oxaloacetate <=> L-aspartate + Prephenate in the cytosol. L-arogenate:2-oxoglutarate aminotransferase (EC 2.6.1.57), encoded by 1265640.3.1773_21.peg or 1265640.3.1994_16.peg or 1265640.3.869_20.peg.
- H+ + Prephenate => CO2 + H2O + keto-phenylpyruvate in the cytosol. prephenate dehydratase (EC 4.2.1.51), encoded by 1265640.3.3144_10_13.peg.
- NADP+ + Quinate <=> 3-Dehydroquinate + H+ + NADPH in the cytosol. L-quinate:NADP+ 3-oxidoreductase, encoded by WP_000383488.1.
- NAD+ + Quinate <=> 3-Dehydroquinate + H+ + NADH in the cytosol. Quinate:NAD+ 5-oxidoreductase, encoded by WP_000383488.1.
- H2O + 2-Hydroxy-6-oxonona-2,4-diene-1,9-dioate => H+ + 2-Oxopent-4-enoate + Succinate in the cytosol. 2-hydroxy-6-ketonona-2,4-dienedioic acid hydrolase (EC 3.7.1.-), encoded by SA29_RS11315 or WP_001098923.1.
- H2O + 2-hydroxy-6-ketononatrienedioate => Fumarate + H+ + 2-Oxopent-4-enoate in the cytosol. 2-hydroxy-6-ketononotrienedioate hydrolase (EC 3.7.1.14), encoded by WP_001098923.1 or SA29_RS11315.
- L-phenylalanine <=> trans-Cinnamate + Ammonium in the cytosol. L-Phenylalanine ammonia-lyase, encoded by WP_001095229.1 or SA29_RS12410.

Genes: 1265640.3.3144_10_13.peg, 1265640.3.3146_10_23.peg, 1265640.3.4024.peg, SA29_RS11505, SA29_RS09305, SA29_RS21295, WP_000439824.1, SA29_RS28170, SA29_RS09360, SA29_RS11315, WP_001098923.1, WP_000581214.1, SA29_RS23415, 1265640.3.1773_21.peg, 1265640.3.1994_16.peg, 1265640.3.869_20.peg, 1265640.3.1753_6.peg, WP_001095229.1, SA29_RS12410, WP_000383488.1, SA29_RS28370, SA29_RS09365, WP_000166709.1, SA29_RS21525, WP_000451196.1, 1265640.3.3475_3.peg, 1265640.3.4660_1.peg